Polyprenyl Metabolism in Mycobacterium tuberculosis H37Rv
Subsystem of M. tuberculosis iNJ661 (zakandrewking/Theseus), a genome-scale metabolic model of Mycobacterium tuberculosis H37Rv. It holds 17 reactions and 13 genes.

1. _1-deoxy-D-xylulose 5-phosphate synthase, EC 2.2.1.7
   Glyceraldehyde 3-phosphate + H+ + Pyruvate -> CO2 + 1-deoxy-D-xylulose 5-phosphate  (cytosol)
   Genes: (dxs1) or (dxs2)

2. _1-deoxy-D-xylulose reductoisomerase, EC 1.1.1.267
   1-deoxy-D-xylulose 5-phosphate + H+ + NADPH -> 2-C-methyl-D-erythritol 4-phosphate + NADP+  (cytosol)
   Genes: dxr

3. _2-C-methyl-D-erythritol 4-phosphate cytidylyltransferase, EC 2.7.7.60
   2-C-methyl-D-erythritol 4-phosphate + CTP + H+ -> 4-(cytidine 5'-diphospho)-2-C-methyl-D-erythritol + Diphosphate  (cytosol)
   Genes: ispD

4. _4-(cytidine 5'-diphospho)-2-C-methyl-D-erythritol kinase, EC 2.7.1.148
   4-(cytidine 5'-diphospho)-2-C-methyl-D-erythritol + ATP -> 2-phospho-4-(cytidine 5'-diphospho)-2-C-methyl-D-erythritol + ADP + H+  (cytosol)
   Genes: ispE

5. _2-C-methyl-D-erythritol 2,4-cyclodiphosphate synthase, EC 4.6.1.12
   2-phospho-4-(cytidine 5'-diphospho)-2-C-methyl-D-erythritol -> 2-C-methyl-D-erythritol 2,4-cyclodiphosphate + CMP  (cytosol)
   Genes: ispF

6. _2C-methyl-D-erythritol 2,4 cyclodiphosphate dehydratase
   2-C-methyl-D-erythritol 2,4-cyclodiphosphate + H+ -> 1-hydroxy-2-methyl-2-(E)-butenyl 4-diphosphate + H2O  (cytosol)

7. _1-hydroxy-2-methyl-2-(E)-butenyl 4-diphosphate reductase (ipdp), EC 1.17.1.2
   H+ + 1-hydroxy-2-methyl-2-(E)-butenyl 4-diphosphate + NADH -> H2O + Isopentenyl diphosphate + NAD+  (cytosol)

8. Decaprenyl diphosphate synthase
   Farnesyl diphosphate + 7 Isopentenyl diphosphate -> (E,E,E,E,E,E,E,Z,Z) Decaprenyl diphosphate + 7 Diphosphate  (cytosol)

9. decaprenyl-diphosphatase, EC 3.6.1.27
   (E,E,E,E,E,E,E,Z,Z) Decaprenyl diphosphate + H2O -> (E,E,E,E,E,E,E,Z,Z) decaprenyl phosphate + H+ + Phosphate  (cytosol)
   Genes: Rv2136c

10. phosphoribose transferase (undecaprenyl phosphate)
   (E,E,E,E,E,E,E,Z,Z) decaprenyl phosphate + 5-Phospho-alpha-D-ribose 1-diphosphate -> decaprenylphosphoryl-beta-D-5-phosphoribose + Diphosphate  (cytosol)
   Genes: ubiA

11. decaprenylphosphoryl ribose phosphate dephosphatase, EC 3.6.1.27
   decaprenylphosphoryl-beta-D-5-phosphoribose + H2O -> decaprenylphosphoryl-beta-D-5-ribose + Phosphate  (cytosol)

12. decaprenylphosphoryl  ribose, arabinofuranose isomerization
   decaprenylphosphoryl-beta-D-5-ribose <-> decaprenylphosphoryl-beta-D-arabinofuranose  (cytosol)
   Genes: dprE2 and dprE1

13. undecaprenyl-diphosphate synthase, EC 2.5.1.31
   (E,E,E,E,E,E,E,Z,Z) Decaprenyl diphosphate + Isopentenyl diphosphate -> Diphosphate + Undecaprenyl diphosphate  (cytosol)
   Genes: Rv2361c

14. decaprenyl synthase, EC 2.5.1.91
   Farnesyl diphosphate + 7 Isopentenyl diphosphate -> all trans Decaprenyl diphosphate + 7 Diphosphate  (cytosol)

15. undecaprenyl-diphosphate synthase, EC 2.5.1.31
   all trans Decaprenyl diphosphate + Isopentenyl diphosphate -> Diphosphate + Undecaprenyl diphosphate  (cytosol)
   Genes: Rv2361c

16. geranyltranstransferase, EC 2.5.1.10
   Geranyl diphosphate + Isopentenyl diphosphate -> Farnesyl diphosphate + Diphosphate  (cytosol)
   Genes: Rv1086

17. isopentenyl-diphosphate D-isomerase, EC 5.3.3.2
   Isopentenyl diphosphate <-> Dimethylallyl diphosphate  (cytosol)
   Genes: idi